Fructose and mannose metabolism in Streptococcus agalactiae GB00092
Subsystem of AGORA2 Streptococcus agalactiae GB00092, a genome-scale metabolic model of Streptococcus agalactiae GB00092, version 2.01. It holds 16 reactions and 25 genes.

reaction | equation | compartment | EC | gene rule | PMID
ETLPT: ATP:erythritol 4-phosphotransferase | ATP + Erythritol <-> ADP + D-Erythritol 4-phosphate | cytosol | - | SAG0309_RS120110 or glpK | -
FBP26: Fructose-2, 6-Bisphosphate 2-Phosphatase | beta-D-fructofuranose 2,6-bisphosphate(4-) + Water -> D-Fructose 6-phosphate + hydrogenphosphate | cytosol | 3.1.3.46 | SAG0309_RS117810 | -
ADP1P: ADP:D-fructose-6-phosphate 1-phosphotransferase | ADP + D-Fructose 6-phosphate <-> AMP + D-Fructose 1,6-bisphosphate + proton | cytosol | - | WP_000065863.1 or SAG0309_RS112115 | -
ITPF6PT: ITP:D-fructose-6-phosphate 1-phosphotransferase | D-Fructose 6-phosphate + ITP(3-) <-> D-Fructose 1,6-bisphosphate + proton + IDP(3-) | cytosol | - | SAG0309_RS119055 | -
F6PE4PL: D-Fructose-6-phosphate D-erythrose-4-phosphate-lyase | D-Fructose 6-phosphate + hydrogenphosphate -> Acetyl phosphate + D-Erythrose 4-phosphate + Water | cytosol | 4.1.2.22 | SAG0309_RS118920 | -
MAN6PI: Mannose-6-Phosphate Isomerase | D-Mannose 6-phosphate <-> D-Fructose 6-phosphate | cytosol | 5.3.1.8 | WP_001294263.1 or SAG0309_RS114200 or SAG0309_RS114370 | -
r0191: UTP:D-Fructose-6-Phosphate 1-Phosphotransferase | D-Fructose 6-phosphate + UTP -> D-Fructose 1,6-bisphosphate + proton + UDP | cytosol | - | SAG0309_RS119055 | -
FK: Fucokinase | ATP + L-fucose -> ADP + L-Fucose 1-phosphate + proton | cytosol | 2.7.1.52 | WP_000640752.1 or SAG0309_RS117740 | -
RMPA: Rhamnulose-1-phosphate aldolase | L-Rhamnulose 1-phosphate <-> Dihydroxyacetone phosphate + (S)-lactaldehyde | cytosol | 4.1.2.19 | SAG0309_RS118920 | -
FBA2: D-Fructose 1-Phosphate D-Glyceraldehyde-3-Phosphate-Lyase | D-Fructose 1-phosphate <-> Dihydroxyacetone phosphate + D-Glyceraldehyde | cytosol | 4.1.2.13 | SAG0309_RS112155 | -
TRIOK: Triokinase | ATP + D-Glyceraldehyde -> ADP + Glyceraldehyde 3-phosphate + proton | cytosol | 2.7.1.28 | SAG0309_RS121030 or WP_000869908.1 or SAG0309_RS0111410 or SAG0309_RS117175 or SAG0309_RS113300 | -
SCALDOR: salicylaldehyde:NAD+ oxidoreductase | Water + Nicotinamide adenine dinucleotide + Salicylaldehyde <-> 2 proton + Nicotinamide adenine dinucleotide - reduced + Salicylic acid, o-Hydroxybenzoic acid | cytosol | - | WP_000542446.1 or SAG0309_RS113205 | -
XYLI2: xylose isomerase | D-glucose <-> D-Fructose | cytosol | 5.3.1.5 | SAG0309_RS112815 or QOR44_RS02235 | -
HEX7: Hexokinase (D-Fructose:ATP) | ATP + D-Fructose -> ADP + D-Fructose 6-phosphate + proton | cytosol | 2.7.1.1, 2.7.1.4 | SAG0309_RS114195 or WP_000164273.1 | -
KHK: Ketohexokinase | ATP + D-Fructose -> ADP + D-Fructose 1-phosphate + proton | cytosol | 2.7.1.3 | SAG0309_RS116555 | -
r0612: UTP:D-Tagatose 6-phosphate 1-phosphotransferase | D-Tagatose 6-phosphate + UTP <-> proton + D-Tagatose 1,6-biphosphate + UDP | cytosol | - | SAG0309_RS119055 | -

Genes: WP_000065863.1, SAG0309_RS112115, SAG0309_RS120110, glpK, SAG0309_RS118920, SAG0309_RS112155, SAG0309_RS117810, WP_000640752.1, SAG0309_RS117740, SAG0309_RS114195, WP_000164273.1, SAG0309_RS119055, SAG0309_RS116555, WP_001294263.1, SAG0309_RS114200, SAG0309_RS114370, WP_000542446.1, SAG0309_RS113205, SAG0309_RS121030, WP_000869908.1, SAG0309_RS0111410, SAG0309_RS117175, SAG0309_RS113300, SAG0309_RS112815, QOR44_RS02235